Transport in Saccharomyces cerevisiae S288C (part 16 of 40)
Subsystem of modelSCE_PHO (edkerk/pcSecYeastSpecies), a genome-scale metabolic model of Saccharomyces cerevisiae S288C. It holds 9745 reactions and 290 genes.
The model file names no subsystems; reactions are grouped by the subsystem or pathway that their identifiers have in BiGG, VMH, KEGG or MetaCyc, so a group may be only a fragment of its pathway.

3895. YCR034W mature GLER COPI uncoating and fission Rer1p Ret2p Cop1p Sec27p Sec21p Bet1p
   YCR034W_mature_COPI_G1 [cytoplasm] -> YCR034W_mature [endoplasmic reticulum]

3896. YCR037C_Post_translation_PSTA_sec_BIP_NEFS_complex
   23 H2O [cytoplasm] + 23 ATP [cytoplasm] + YCR037C_translocate_3 [cytoplasm] -> 23 H+ [cytoplasm] + 23 phosphate [cytoplasm] + 23 ADP [cytoplasm] + YCR037C [endoplasmic reticulum]

3897. YCR037C_M9_Survaliancecplx formation of misfoled protein_Yos9p_Hrd1p_Hrd3p
   8 Ubiquitin_for_Transfer [cytoplasm] + YCR037C_M9_misf_G5 [endoplasmic reticulum] -> 8 Ubiquitin [cytoplasm] + YCR037C_M9_misf_G6 [cytoplasm]

3898. YCR037C M9 ERAD sec Dsk2p Rad23p Png1p Uba1p complex
   YCR037C_M9_misf_G6 [cytoplasm] -> 6 N-acetyl-alpha-D-glucosamine 1-phosphate [cytoplasm] + 21 D-mannose [endoplasmic reticulum] + YCR037C_misfolding [cytoplasm]

3899. YCR037C_M8_COPII_common_ERGLA_Sec12p_Sar1p_Sec23p_Sec24p_Erv29p COPII formation
   YCR037C_M8_COP_coated [endoplasmic reticulum] -> YCR037C_M8_COP_coated [cytoplasm]

3900. YCR037C_M8_COPII_common_ERGLA_Ypt1p_Uso1p_bug1p_Bet3p_Bet5p_Trs20p_Trs23p_Trs31p_Trs33p COPII fusion
   H2O [cytoplasm] + GTP [cytoplasm] + YCR037C_M8_COP_coated [cytoplasm] -> H+ [cytoplasm] + phosphate [cytoplasm] + GDP [cytoplasm] + YCR037C_M8 [Golgi]

3901. YCR037C M8 GNG G4 mature LDSV Arf1p Sec3p Sec5p Sec6p Sec8p Sec10p Sec15p Exo70p Exo84p Sec4p Chc1p Clc1p
   H2O [cytoplasm] + GTP [cytoplasm] + YCR037C_M8_GNG_G4_mature [Golgi] -> H+ [cytoplasm] + phosphate [cytoplasm] + GDP [cytoplasm] + YCR037C_folding [cell envelope]

3902. r_1244_2_fwd_complex_formation
   YCR037C_folding [cell envelope] -> r_1244_2_fwd_complex [cytoplasm]

3903. r_1244_2_rvs_complex_formation
   YCR037C_folding [cell envelope] -> r_1244_2_rvs_complex [cytoplasm]

3904. r_3605_1_fwd_complex_formation
   YCR037C_folding [cell envelope] -> r_3605_1_fwd_complex [cytoplasm]

3905. r_3605_1_rvs_complex_formation
   YCR037C_folding [cell envelope] -> r_3605_1_rvs_complex [cytoplasm]

3906. YCR048W_Post_translation_PSTA_sec_BIP_NEFS_complex
   15 H2O [cytoplasm] + 15 ATP [cytoplasm] + YCR048W_translocate_3 [cytoplasm] -> 15 H+ [cytoplasm] + 15 phosphate [cytoplasm] + 15 ADP [cytoplasm] + YCR048W [endoplasmic reticulum]

3907. YCR048W_ERADM_sec_Sbh1p_Sss1p_Ssh1p_Cdc48p_Ubx2p_Ufd1p_Npl4p_complex
   8 Ubiquitin_for_Transfer [cytoplasm] + YCR048W_misf_G5 [endoplasmic reticulum] -> 8 Ubiquitin [cytoplasm] + YCR048W_misf_G6 [cytoplasm]

3908. YCR048W_COPII_common_ERGLA_Sec12p_Sar1p_Sec23p_Sec24p_Erv29p COPII formation
   YCR048W_COP_coated [endoplasmic reticulum] -> YCR048W_COP_coated [cytoplasm]

3909. YCR048W_COPII_common_ERGLA_Ypt1p_Uso1p_bug1p_Bet3p_Bet5p_Trs20p_Trs23p_Trs31p_Trs33p COPII fusion
   H2O [cytoplasm] + GTP [cytoplasm] + YCR048W_COP_coated [cytoplasm] -> H+ [cytoplasm] + phosphate [cytoplasm] + GDP [cytoplasm] + YCR048W [Golgi]

3910. YCR048W mature GLER COPI formation Arf1p Gea1p Gea2p Rer1p Erd2p Cop1p Sec26p Sec27p Sec21p Ret2p Sec28p Ret3p
   2 H2O [cytoplasm] + 2 GTP [cytoplasm] + YCR048W_mature [Golgi] -> 2 H+ [cytoplasm] + 2 phosphate [cytoplasm] + 2 GDP [cytoplasm] + YCR048W_mature_COPI_G1 [cytoplasm]

3911. YCR048W mature GLER COPI uncoating and fission Rer1p Ret2p Cop1p Sec27p Sec21p Bet1p
   YCR048W_mature_COPI_G1 [cytoplasm] -> YCR048W_mature [endoplasmic reticulum]

3912. YCR048W_mature_GLER3_final demand
   YCR048W_mature [endoplasmic reticulum] -> YCR048W_folding [endoplasmic reticulum membrane]

3913. r_0126_fwd_complex_formation
   YCR048W_folding [endoplasmic reticulum membrane] -> r_0126_fwd_complex [cytoplasm]

3914. r_0126_rvs_complex_formation
   YCR048W_folding [endoplasmic reticulum membrane] -> r_0126_rvs_complex [cytoplasm]

3915. r_0127_1_fwd_complex_formation
   YCR048W_folding [endoplasmic reticulum membrane] -> r_0127_1_fwd_complex [cytoplasm]

3916. r_0127_1_rvs_complex_formation
   YCR048W_folding [endoplasmic reticulum membrane] -> r_0127_1_rvs_complex [cytoplasm]

3917. r_0128_fwd_complex_formation
   YCR048W_folding [endoplasmic reticulum membrane] -> r_0128_fwd_complex [cytoplasm]

3918. r_0128_rvs_complex_formation
   YCR048W_folding [endoplasmic reticulum membrane] -> r_0128_rvs_complex [cytoplasm]

3919. r_0129_fwd_complex_formation
   YCR048W_folding [endoplasmic reticulum membrane] -> r_0129_fwd_complex [cytoplasm]

3920. r_0129_rvs_complex_formation
   YCR048W_folding [endoplasmic reticulum membrane] -> r_0129_rvs_complex [cytoplasm]

3921. r_0130_fwd_complex_formation
   YCR048W_folding [endoplasmic reticulum membrane] -> r_0130_fwd_complex [cytoplasm]

3922. r_0130_rvs_complex_formation
   YCR048W_folding [endoplasmic reticulum membrane] -> r_0130_rvs_complex [cytoplasm]

3923. r_0131_fwd_complex_formation
   YCR048W_folding [endoplasmic reticulum membrane] -> r_0131_fwd_complex [cytoplasm]

3924. r_0131_rvs_complex_formation
   YCR048W_folding [endoplasmic reticulum membrane] -> r_0131_rvs_complex [cytoplasm]

3925. r_0132_1_fwd_complex_formation
   YCR048W_folding [endoplasmic reticulum membrane] -> r_0132_1_fwd_complex [cytoplasm]

3926. r_0132_1_rvs_complex_formation
   YCR048W_folding [endoplasmic reticulum membrane] -> r_0132_1_rvs_complex [cytoplasm]

3927. r_0133_fwd_complex_formation
   YCR048W_folding [endoplasmic reticulum membrane] -> r_0133_fwd_complex [cytoplasm]

3928. r_0133_rvs_complex_formation
   YCR048W_folding [endoplasmic reticulum membrane] -> r_0133_rvs_complex [cytoplasm]

3929. r_0134_fwd_complex_formation
   YCR048W_folding [endoplasmic reticulum membrane] -> r_0134_fwd_complex [cytoplasm]

3930. r_0134_rvs_complex_formation
   YCR048W_folding [endoplasmic reticulum membrane] -> r_0134_rvs_complex [cytoplasm]

3931. r_0135_fwd_complex_formation
   YCR048W_folding [endoplasmic reticulum membrane] -> r_0135_fwd_complex [cytoplasm]

3932. r_0135_rvs_complex_formation
   YCR048W_folding [endoplasmic reticulum membrane] -> r_0135_rvs_complex [cytoplasm]

3933. r_2368_1_complex_formation
   YCR048W_folding [endoplasmic reticulum membrane] -> r_2368_1_complex [cytoplasm]

3934. r_2369_1_complex_formation
   YCR048W_folding [endoplasmic reticulum membrane] -> r_2369_1_complex [cytoplasm]

3935. r_2370_1_complex_formation
   YCR048W_folding [endoplasmic reticulum membrane] -> r_2370_1_complex [cytoplasm]

3936. r_2371_1_complex_formation
   YCR048W_folding [endoplasmic reticulum membrane] -> r_2371_1_complex [cytoplasm]

3937. r_2372_1_complex_formation
   YCR048W_folding [endoplasmic reticulum membrane] -> r_2372_1_complex [cytoplasm]

3938. r_2373_1_complex_formation
   YCR048W_folding [endoplasmic reticulum membrane] -> r_2373_1_complex [cytoplasm]

3939. r_2374_1_complex_formation
   YCR048W_folding [endoplasmic reticulum membrane] -> r_2374_1_complex [cytoplasm]

3940. r_2375_1_complex_formation
   YCR048W_folding [endoplasmic reticulum membrane] -> r_2375_1_complex [cytoplasm]

3941. r_2376_1_complex_formation
   YCR048W_folding [endoplasmic reticulum membrane] -> r_2376_1_complex [cytoplasm]

3942. r_2377_1_complex_formation
   YCR048W_folding [endoplasmic reticulum membrane] -> r_2377_1_complex [cytoplasm]

3943. r_2378_1_complex_formation
   YCR048W_folding [endoplasmic reticulum membrane] -> r_2378_1_complex [cytoplasm]

3944. r_2379_1_complex_formation
   YCR048W_folding [endoplasmic reticulum membrane] -> r_2379_1_complex [cytoplasm]

3945. r_2380_1_complex_formation
   YCR048W_folding [endoplasmic reticulum membrane] -> r_2380_1_complex [cytoplasm]

3946. r_2381_1_complex_formation
   YCR048W_folding [endoplasmic reticulum membrane] -> r_2381_1_complex [cytoplasm]

3947. r_2382_1_complex_formation
   YCR048W_folding [endoplasmic reticulum membrane] -> r_2382_1_complex [cytoplasm]

3948. r_2383_1_complex_formation
   YCR048W_folding [endoplasmic reticulum membrane] -> r_2383_1_complex [cytoplasm]

3949. r_2384_1_complex_formation
   YCR048W_folding [endoplasmic reticulum membrane] -> r_2384_1_complex [cytoplasm]

3950. r_2385_1_complex_formation
   YCR048W_folding [endoplasmic reticulum membrane] -> r_2385_1_complex [cytoplasm]

3951. r_2386_1_complex_formation
   YCR048W_folding [endoplasmic reticulum membrane] -> r_2386_1_complex [cytoplasm]

3952. r_2387_1_complex_formation
   YCR048W_folding [endoplasmic reticulum membrane] -> r_2387_1_complex [cytoplasm]

3953. r_2388_1_complex_formation
   YCR048W_folding [endoplasmic reticulum membrane] -> r_2388_1_complex [cytoplasm]

3954. r_2389_1_complex_formation
   YCR048W_folding [endoplasmic reticulum membrane] -> r_2389_1_complex [cytoplasm]

3955. r_2390_1_complex_formation
   YCR048W_folding [endoplasmic reticulum membrane] -> r_2390_1_complex [cytoplasm]

3956. r_2391_1_complex_formation
   YCR048W_folding [endoplasmic reticulum membrane] -> r_2391_1_complex [cytoplasm]

3957. r_2392_1_complex_formation
   YCR048W_folding [endoplasmic reticulum membrane] -> r_2392_1_complex [cytoplasm]

3958. r_2393_1_complex_formation
   YCR048W_folding [endoplasmic reticulum membrane] -> r_2393_1_complex [cytoplasm]

3959. r_2394_1_complex_formation
   YCR048W_folding [endoplasmic reticulum membrane] -> r_2394_1_complex [cytoplasm]

3960. r_2395_1_complex_formation
   YCR048W_folding [endoplasmic reticulum membrane] -> r_2395_1_complex [cytoplasm]

3961. r_2396_1_complex_formation
   YCR048W_folding [endoplasmic reticulum membrane] -> r_2396_1_complex [cytoplasm]

3962. r_2397_1_complex_formation
   YCR048W_folding [endoplasmic reticulum membrane] -> r_2397_1_complex [cytoplasm]

3963. Importing YCR053W into n
   YCR053W_peptide [cytoplasm] -> YCR053W_peptide [nucleus]

3964. export YCR053W subunit from n
   YCR053W_subunit [nucleus] -> YCR053W_subunit [cytoplasm]

3965. YCR068W Signal peptidase
   H2O [cytoplasm] + YCR068W_translocate_3 [cytoplasm] -> YCR068W [endoplasmic reticulum] + YCR068W_sp [endoplasmic reticulum]

3966. YCR068W_export sp to cytosol
   YCR068W_sp [endoplasmic reticulum] -> YCR068W_sp [cytoplasm]

3967. YCR068W M9 ERADM sec Sbh1p Sss1p Ssh1p Cdc48p Ubx2p Ufd1p Npl4p complex
   8 Ubiquitin_for_Transfer [cytoplasm] + YCR068W_M9_misf_G5 [endoplasmic reticulum] -> 8 Ubiquitin [cytoplasm] + YCR068W_M9_misf_G6 [cytoplasm]

3968. YCR068W M9 ERAD sec Dsk2p Rad23p Png1p Uba1p complex
   YCR068W_M9_misf_G6 [cytoplasm] -> 6 N-acetyl-alpha-D-glucosamine 1-phosphate [cytoplasm] + 21 D-mannose [endoplasmic reticulum] + YCR068W_misfolding [cytoplasm]

3969. YCR068W_M8_COPII_common_ERGLA_Sec12p_Sar1p_Sec23p_Sec24p_Erv29p COPII formation
   YCR068W_M8_COP_coated [endoplasmic reticulum] -> YCR068W_M8_COP_coated [cytoplasm]

3970. YCR068W_M8_COPII_common_ERGLA_Ypt1p_Uso1p_bug1p_Bet3p_Bet5p_Trs20p_Trs23p_Trs31p_Trs33p COPII fusion
   H2O [cytoplasm] + GTP [cytoplasm] + YCR068W_M8_COP_coated [cytoplasm] -> H+ [cytoplasm] + phosphate [cytoplasm] + GDP [cytoplasm] + YCR068W_M8 [Golgi]

3971. YCR068W M8 GNG G4 mature GLER COPI formation Arf1p Gea1p Gea2p Rer1p Erd2p Cop1p Sec26p Sec27p Sec21p Ret2p Sec28p Ret3p
   2 H2O [cytoplasm] + 2 GTP [cytoplasm] + YCR068W_M8_GNG_G4_mature [Golgi] -> 2 H+ [cytoplasm] + 2 phosphate [cytoplasm] + 2 GDP [cytoplasm] + YCR068W_M8_GNG_G4_mature_COPI_G1 [cytoplasm]

3972. YCR068W M8 GNG G4 mature GLER COPI uncoating and fission Rer1p Ret2p Cop1p Sec27p Sec21p Bet1p
   YCR068W_M8_GNG_G4_mature_COPI_G1 [cytoplasm] -> YCR068W_mature [endoplasmic reticulum]

3973. YCR068W_M8_GNG_G4_mature_GLER3_final demand
   YCR068W_mature [endoplasmic reticulum] -> YCR068W_folding [endoplasmic reticulum membrane]

3974. r_3264_5_complex_formation
   YCR068W_folding [endoplasmic reticulum membrane] -> r_3264_5_complex [cytoplasm]

3975. r_3297_1_complex_formation
   YCR068W_folding [endoplasmic reticulum membrane] -> r_3297_1_complex [cytoplasm]

3976. YCR075C_Post_translation_PSTA_sec_BIP_NEFS_complex
   7 H2O [cytoplasm] + 7 ATP [cytoplasm] + YCR075C_translocate_3 [cytoplasm] -> 7 H+ [cytoplasm] + 7 phosphate [cytoplasm] + 7 ADP [cytoplasm] + YCR075C [endoplasmic reticulum]

3977. YCR075C M9 ERADM sec Sbh1p Sss1p Ssh1p Cdc48p Ubx2p Ufd1p Npl4p complex
   8 Ubiquitin_for_Transfer [cytoplasm] + YCR075C_M9_misf_G5 [endoplasmic reticulum] -> 8 Ubiquitin [cytoplasm] + YCR075C_M9_misf_G6 [cytoplasm]

3978. YCR075C M9 ERAD sec Dsk2p Rad23p Png1p Uba1p complex
   YCR075C_M9_misf_G6 [cytoplasm] -> 2 N-acetyl-alpha-D-glucosamine 1-phosphate [cytoplasm] + 7 D-mannose [endoplasmic reticulum] + YCR075C_misfolding [cytoplasm]

3979. YCR075C_M8_COPII_common_ERGLA_Sec12p_Sar1p_Sec23p_Sec24p_Erv29p COPII formation
   YCR075C_M8_COP_coated [endoplasmic reticulum] -> YCR075C_M8_COP_coated [cytoplasm]

3980. YCR075C_M8_COPII_common_ERGLA_Ypt1p_Uso1p_bug1p_Bet3p_Bet5p_Trs20p_Trs23p_Trs31p_Trs33p COPII fusion
   H2O [cytoplasm] + GTP [cytoplasm] + YCR075C_M8_COP_coated [cytoplasm] -> H+ [cytoplasm] + phosphate [cytoplasm] + GDP [cytoplasm] + YCR075C_M8 [Golgi]

3981. YCR075C M8 GNG G4 mature GLER COPI formation Arf1p Gea1p Gea2p Rer1p Erd2p Cop1p Sec26p Sec27p Sec21p Ret2p Sec28p Ret3p
   2 H2O [cytoplasm] + 2 GTP [cytoplasm] + YCR075C_M8_GNG_G4_mature [Golgi] -> 2 H+ [cytoplasm] + 2 phosphate [cytoplasm] + 2 GDP [cytoplasm] + YCR075C_M8_GNG_G4_mature_COPI_G1 [cytoplasm]

3982. YCR075C M8 GNG G4 mature GLER COPI uncoating and fission Rer1p Ret2p Cop1p Sec27p Sec21p Bet1p
   YCR075C_M8_GNG_G4_mature_COPI_G1 [cytoplasm] -> YCR075C_mature [endoplasmic reticulum]

3983. YCR075C_M8_GNG_G4_mature_GLER3_final demand
   YCR075C_mature [endoplasmic reticulum] -> YCR075C_folding [endoplasmic reticulum membrane]

3984. r_1193_complex_formation
   YCR075C_folding [endoplasmic reticulum membrane] -> r_1193_complex [cytoplasm]

3985. YCR083W_Post_translation_PSTA_sec_BIP_NEFS_complex
   3 H2O [cytoplasm] + 3 ATP [cytoplasm] + YCR083W_translocate_3 [cytoplasm] -> 3 H+ [cytoplasm] + 3 phosphate [cytoplasm] + 3 ADP [cytoplasm] + YCR083W [endoplasmic reticulum]

3986. YCR083W_DSB_Survaliancecplx formation of misfoled protein_Yos9p_Hrd1p_Hrd3p
   8 Ubiquitin_for_Transfer [cytoplasm] + YCR083W_DSB_misf_G5 [endoplasmic reticulum] -> 8 Ubiquitin [cytoplasm] + YCR083W_DSB_misf_G6 [cytoplasm]

3987. YCR083W_DSB_COPII_common_ERGLA_Sec12p_Sar1p_Sec23p_Sec24p_Erv29p COPII formation
   YCR083W_DSB_COP_coated [endoplasmic reticulum] -> YCR083W_DSB_COP_coated [cytoplasm]

3988. YCR083W_DSB_COPII_common_ERGLA_Ypt1p_Uso1p_bug1p_Bet3p_Bet5p_Trs20p_Trs23p_Trs31p_Trs33p COPII fusion
   H2O [cytoplasm] + GTP [cytoplasm] + YCR083W_DSB_COP_coated [cytoplasm] -> H+ [cytoplasm] + phosphate [cytoplasm] + GDP [cytoplasm] + YCR083W_DSB [Golgi]

3989. YCR083W DSB mature transportFromGolgiToOthercompartment
   YCR083W_DSB_mature [Golgi] -> YCR083W_folding [mitochondrion]

3990. r_0551_complex_formation
   YBL064C_folding [mitochondrion] + 2 YCR083W_folding [mitochondrion] -> r_0551_complex [cytoplasm]

3991. r_1039_1_complex_formation
   2 YCR083W_folding [mitochondrion] + 2 YHR106W_folding [mitochondrion] -> r_1039_1_complex [cytoplasm]

3992. r_1039_2_complex_formation
   2 YPL091W_folding [cytoplasm] + 2 YCR083W_folding [mitochondrion] -> r_1039_2_complex [cytoplasm]

3993. YCR098C_Post_translation_PSTA_sec_BIP_NEFS_complex
   13 H2O [cytoplasm] + 13 ATP [cytoplasm] + YCR098C_translocate_3 [cytoplasm] -> 13 H+ [cytoplasm] + 13 phosphate [cytoplasm] + 13 ADP [cytoplasm] + YCR098C [endoplasmic reticulum]

3994. YCR098C_M9_Survaliancecplx formation of misfoled protein_Yos9p_Hrd1p_Hrd3p
   8 Ubiquitin_for_Transfer [cytoplasm] + YCR098C_M9_misf_G5 [endoplasmic reticulum] -> 8 Ubiquitin [cytoplasm] + YCR098C_M9_misf_G6 [cytoplasm]

3995. YCR098C M9 ERAD sec Dsk2p Rad23p Png1p Uba1p complex
   YCR098C_M9_misf_G6 [cytoplasm] -> 2 N-acetyl-alpha-D-glucosamine 1-phosphate [cytoplasm] + 7 D-mannose [endoplasmic reticulum] + YCR098C_misfolding [cytoplasm]

3996. YCR098C_M8_COPII_common_ERGLA_Sec12p_Sar1p_Sec23p_Sec24p_Erv29p COPII formation
   YCR098C_M8_COP_coated [endoplasmic reticulum] -> YCR098C_M8_COP_coated [cytoplasm]

3997. YCR098C_M8_COPII_common_ERGLA_Ypt1p_Uso1p_bug1p_Bet3p_Bet5p_Trs20p_Trs23p_Trs31p_Trs33p COPII fusion
   H2O [cytoplasm] + GTP [cytoplasm] + YCR098C_M8_COP_coated [cytoplasm] -> H+ [cytoplasm] + phosphate [cytoplasm] + GDP [cytoplasm] + YCR098C_M8 [Golgi]

3998. YCR098C M8 GNG G4 mature LDSV Arf1p Sec3p Sec5p Sec6p Sec8p Sec10p Sec15p Exo70p Exo84p Sec4p Chc1p Clc1p
   H2O [cytoplasm] + GTP [cytoplasm] + YCR098C_M8_GNG_G4_mature [Golgi] -> H+ [cytoplasm] + phosphate [cytoplasm] + GDP [cytoplasm] + YCR098C_folding [cell envelope]

3999. r_1169_fwd_complex_formation
   YCR098C_folding [cell envelope] -> r_1169_fwd_complex [cytoplasm]

4000. r_1169_rvs_complex_formation
   YCR098C_folding [cell envelope] -> r_1169_rvs_complex [cytoplasm]

4001. r_1170_fwd_complex_formation
   YCR098C_folding [cell envelope] -> r_1170_fwd_complex [cytoplasm]

4002. r_1170_rvs_complex_formation
   YCR098C_folding [cell envelope] -> r_1170_rvs_complex [cytoplasm]

4003. r_3606_fwd_complex_formation
   YCR098C_folding [cell envelope] -> r_3606_fwd_complex [cytoplasm]

4004. r_3606_rvs_complex_formation
   YCR098C_folding [cell envelope] -> r_3606_rvs_complex [cytoplasm]

4005. r_3607_fwd_complex_formation
   YCR098C_folding [cell envelope] -> r_3607_fwd_complex [cytoplasm]

4006. r_3607_rvs_complex_formation
   YCR098C_folding [cell envelope] -> r_3607_rvs_complex [cytoplasm]

4007. Importing YDL004W into m
   YDL004W_peptide [cytoplasm] -> YDL004W_peptide [mitochondrion]

4008. export YDL004W subunit from m
   YDL004W_subunit [mitochondrion] -> YDL004W_subunit [cytoplasm]

4009. YDL015C_Post_translation_PSTA_sec_BIP_NEFS_complex
   8 H2O [cytoplasm] + 8 ATP [cytoplasm] + YDL015C_translocate_3 [cytoplasm] -> 8 H+ [cytoplasm] + 8 phosphate [cytoplasm] + 8 ADP [cytoplasm] + YDL015C [endoplasmic reticulum]

4010. YDL015C_ERADM_sec_Sbh1p_Sss1p_Ssh1p_Cdc48p_Ubx2p_Ufd1p_Npl4p_complex
   8 Ubiquitin_for_Transfer [cytoplasm] + YDL015C_misf_G5 [endoplasmic reticulum] -> 8 Ubiquitin [cytoplasm] + YDL015C_misf_G6 [cytoplasm]

4011. YDL015C_COPII_common_ERGLA_Sec12p_Sar1p_Sec23p_Sec24p_Erv29p COPII formation
   YDL015C_COP_coated [endoplasmic reticulum] -> YDL015C_COP_coated [cytoplasm]

4012. YDL015C_COPII_common_ERGLA_Ypt1p_Uso1p_bug1p_Bet3p_Bet5p_Trs20p_Trs23p_Trs31p_Trs33p COPII fusion
   H2O [cytoplasm] + GTP [cytoplasm] + YDL015C_COP_coated [cytoplasm] -> H+ [cytoplasm] + phosphate [cytoplasm] + GDP [cytoplasm] + YDL015C [Golgi]

4013. YDL015C mature GLER COPI formation Arf1p Gea1p Gea2p Rer1p Erd2p Cop1p Sec26p Sec27p Sec21p Ret2p Sec28p Ret3p
   2 H2O [cytoplasm] + 2 GTP [cytoplasm] + YDL015C_mature [Golgi] -> 2 H+ [cytoplasm] + 2 phosphate [cytoplasm] + 2 GDP [cytoplasm] + YDL015C_mature_COPI_G1 [cytoplasm]

4014. YDL015C mature GLER COPI uncoating and fission Rer1p Ret2p Cop1p Sec27p Sec21p Bet1p
   YDL015C_mature_COPI_G1 [cytoplasm] -> YDL015C_mature [endoplasmic reticulum]

4015. YDL015C_mature_GLER3_final demand
   YDL015C_mature [endoplasmic reticulum] -> YDL015C_folding [endoplasmic reticulum membrane]

4016. r_2175_complex_formation
   YDL015C_folding [endoplasmic reticulum membrane] -> r_2175_complex [cytoplasm]

4017. r_2176_complex_formation
   YDL015C_folding [endoplasmic reticulum membrane] -> r_2176_complex [cytoplasm]

4018. r_2177_complex_formation
   YDL015C_folding [endoplasmic reticulum membrane] -> r_2177_complex [cytoplasm]

4019. r_2178_complex_formation
   YDL015C_folding [endoplasmic reticulum membrane] -> r_2178_complex [cytoplasm]

4020. r_2179_complex_formation
   YDL015C_folding [endoplasmic reticulum membrane] -> r_2179_complex [cytoplasm]

4021. r_2180_complex_formation
   YDL015C_folding [endoplasmic reticulum membrane] -> r_2180_complex [cytoplasm]

4022. r_2181_complex_formation
   YDL015C_folding [endoplasmic reticulum membrane] -> r_2181_complex [cytoplasm]

4023. YDL024C Signal peptidase
   H2O [cytoplasm] + YDL024C_translocate_3 [cytoplasm] -> YDL024C [endoplasmic reticulum] + YDL024C_sp [endoplasmic reticulum]

4024. YDL024C_export sp to cytosol
   YDL024C_sp [endoplasmic reticulum] -> YDL024C_sp [cytoplasm]

4025. YDL024C_M9_Survaliancecplx formation of misfoled protein_Yos9p_Hrd1p_Hrd3p
   8 Ubiquitin_for_Transfer [cytoplasm] + YDL024C_M9_misf_G5 [endoplasmic reticulum] -> 8 Ubiquitin [cytoplasm] + YDL024C_M9_misf_G6 [cytoplasm]

4026. YDL024C M9 ERAD sec Dsk2p Rad23p Png1p Uba1p complex
   YDL024C_M9_misf_G6 [cytoplasm] -> 22 N-acetyl-alpha-D-glucosamine 1-phosphate [cytoplasm] + 77 D-mannose [endoplasmic reticulum] + YDL024C_misfolding [cytoplasm]

4027. YDL024C_M8_COPII_common_ERGLA_Sec12p_Sar1p_Sec23p_Sec24p_Erv29p COPII formation
   YDL024C_M8_COP_coated [endoplasmic reticulum] -> YDL024C_M8_COP_coated [cytoplasm]

4028. YDL024C_M8_COPII_common_ERGLA_Ypt1p_Uso1p_bug1p_Bet3p_Bet5p_Trs20p_Trs23p_Trs31p_Trs33p COPII fusion
   H2O [cytoplasm] + GTP [cytoplasm] + YDL024C_M8_COP_coated [cytoplasm] -> H+ [cytoplasm] + phosphate [cytoplasm] + GDP [cytoplasm] + YDL024C_M8 [Golgi]

4029. YDL024C M8 GNG G4 mature CPYI Gga1p Gga2p Arf1p Apl4p Apl2p Apm1p Aps1p Chc1p Clc1p Pep12p Vps45p Vps5p Swa2p
   4 H2O [cytoplasm] + 4 GTP [cytoplasm] + YDL024C_M8_GNG_G4_mature [Golgi] -> 4 H+ [cytoplasm] + 4 phosphate [cytoplasm] + 4 GDP [cytoplasm] + YDL024C_M8_GNG_G4_mature_CPY_G1 [vacuole]

4030. YDL024C M8 GNG G4 mature CPYII Vps4p Vps27p Apl6p Aps3p Apm3p Apl5p Vam3p
   H2O [cytoplasm] + ATP [cytoplasm] + YDL024C_M8_GNG_G4_mature_CPY_G1 [vacuole] -> H+ [cytoplasm] + phosphate [cytoplasm] + ADP [cytoplasm] + YDL024C_folding [vacuole]

4031. r_2064_complex_formation
   YDL024C_folding [vacuole] -> r_2064_complex [cytoplasm]

4032. r_4216_fwd_complex_formation
   YDL024C_folding [vacuole] -> r_4216_fwd_complex [cytoplasm]

4033. r_4216_rvs_complex_formation
   YDL024C_folding [vacuole] -> r_4216_rvs_complex [cytoplasm]

4034. Importing YDL042C into n
   YDL042C_peptide [cytoplasm] -> YDL042C_peptide [nucleus]

4035. export YDL042C subunit from n
   YDL042C_subunit [nucleus] -> YDL042C_subunit [cytoplasm]

4036. YDL052C Signal peptidase
   H2O [cytoplasm] + YDL052C_translocate_3 [cytoplasm] -> YDL052C [endoplasmic reticulum] + YDL052C_sp [endoplasmic reticulum]

4037. YDL052C_export sp to cytosol
   YDL052C_sp [endoplasmic reticulum] -> YDL052C_sp [cytoplasm]

4038. YDL052C_ERADM_sec_Sbh1p_Sss1p_Ssh1p_Cdc48p_Ubx2p_Ufd1p_Npl4p_complex
   8 Ubiquitin_for_Transfer [cytoplasm] + YDL052C_misf_G5 [endoplasmic reticulum] -> 8 Ubiquitin [cytoplasm] + YDL052C_misf_G6 [cytoplasm]

4039. YDL052C_COPII_common_ERGLA_Sec12p_Sar1p_Sec23p_Sec24p_Erv29p COPII formation
   YDL052C_COP_coated [endoplasmic reticulum] -> YDL052C_COP_coated [cytoplasm]

4040. YDL052C_COPII_common_ERGLA_Ypt1p_Uso1p_bug1p_Bet3p_Bet5p_Trs20p_Trs23p_Trs31p_Trs33p COPII fusion
   H2O [cytoplasm] + GTP [cytoplasm] + YDL052C_COP_coated [cytoplasm] -> H+ [cytoplasm] + phosphate [cytoplasm] + GDP [cytoplasm] + YDL052C [Golgi]

4041. YDL052C mature GLER COPI formation Arf1p Gea1p Gea2p Rer1p Erd2p Cop1p Sec26p Sec27p Sec21p Ret2p Sec28p Ret3p
   2 H2O [cytoplasm] + 2 GTP [cytoplasm] + YDL052C_mature [Golgi] -> 2 H+ [cytoplasm] + 2 phosphate [cytoplasm] + 2 GDP [cytoplasm] + YDL052C_mature_COPI_G1 [cytoplasm]

4042. YDL052C mature GLER COPI uncoating and fission Rer1p Ret2p Cop1p Sec27p Sec21p Bet1p
   YDL052C_mature_COPI_G1 [cytoplasm] -> YDL052C_mature [endoplasmic reticulum]

4043. Importing YDL066W into m
   YDL066W_peptide [cytoplasm] -> YDL066W_peptide [mitochondrion]

4044. export YDL066W subunit from m
   YDL066W_subunit [mitochondrion] -> YDL066W_subunit [cytoplasm]

4045. Importing YDL067C into m
   YDL067C_peptide [cytoplasm] -> YDL067C_peptide [mitochondrion]

4046. export YDL067C subunit from m
   YDL067C_subunit [mitochondrion] -> YDL067C_subunit [cytoplasm]

4047. Importing YDL078C into p
   YDL078C_peptide [cytoplasm] -> YDL078C_peptide [peroxisome]

4048. export YDL078C subunit from p
   YDL078C_subunit [peroxisome] -> YDL078C_subunit [cytoplasm]

4049. Importing YDL080C into n
   YDL080C_peptide [cytoplasm] -> YDL080C_peptide [nucleus]

4050. export YDL080C subunit from n
   YDL080C_subunit [nucleus] -> YDL080C_subunit [cytoplasm]

4051. Importing YDL085W into m
   YDL085W_peptide [cytoplasm] -> YDL085W_peptide [mitochondrion]

4052. export YDL085W subunit from m
   YDL085W_subunit [mitochondrion] -> YDL085W_subunit [cytoplasm]

4053. YDL093W_Post_translation_PSTA_sec_BIP_NEFS_complex
   19 H2O [cytoplasm] + 19 ATP [cytoplasm] + YDL093W_translocate_3 [cytoplasm] -> 19 H+ [cytoplasm] + 19 phosphate [cytoplasm] + 19 ADP [cytoplasm] + YDL093W [endoplasmic reticulum]

4054. YDL093W M9 ERADM sec Sbh1p Sss1p Ssh1p Cdc48p Ubx2p Ufd1p Npl4p complex
   8 Ubiquitin_for_Transfer [cytoplasm] + YDL093W_M9_misf_G5 [endoplasmic reticulum] -> 8 Ubiquitin [cytoplasm] + YDL093W_M9_misf_G6 [cytoplasm]

4055. YDL093W M9 ERAD sec Dsk2p Rad23p Png1p Uba1p complex
   YDL093W_M9_misf_G6 [cytoplasm] -> 8 N-acetyl-alpha-D-glucosamine 1-phosphate [cytoplasm] + 28 D-mannose [endoplasmic reticulum] + YDL093W_misfolding [cytoplasm]

4056. YDL093W_M8_COPII_common_ERGLA_Sec12p_Sar1p_Sec23p_Sec24p_Erv29p COPII formation
   YDL093W_M8_COP_coated [endoplasmic reticulum] -> YDL093W_M8_COP_coated [cytoplasm]

4057. YDL093W_M8_COPII_common_ERGLA_Ypt1p_Uso1p_bug1p_Bet3p_Bet5p_Trs20p_Trs23p_Trs31p_Trs33p COPII fusion
   H2O [cytoplasm] + GTP [cytoplasm] + YDL093W_M8_COP_coated [cytoplasm] -> H+ [cytoplasm] + phosphate [cytoplasm] + GDP [cytoplasm] + YDL093W_M8 [Golgi]

4058. YDL093W M8 GNG G4 mature GLER COPI formation Arf1p Gea1p Gea2p Rer1p Erd2p Cop1p Sec26p Sec27p Sec21p Ret2p Sec28p Ret3p
   2 H2O [cytoplasm] + 2 GTP [cytoplasm] + YDL093W_M8_GNG_G4_mature [Golgi] -> 2 H+ [cytoplasm] + 2 phosphate [cytoplasm] + 2 GDP [cytoplasm] + YDL093W_M8_GNG_G4_mature_COPI_G1 [cytoplasm]

4059. YDL093W M8 GNG G4 mature GLER COPI uncoating and fission Rer1p Ret2p Cop1p Sec27p Sec21p Bet1p
   YDL093W_M8_GNG_G4_mature_COPI_G1 [cytoplasm] -> YDL093W_mature [endoplasmic reticulum]

4060. YDL093W_M8_GNG_G4_mature_GLER3_final demand
   YDL093W_mature [endoplasmic reticulum] -> YDL093W_folding [endoplasmic reticulum membrane]

4061. r_0362_2_complex_formation
   YDL093W_folding [endoplasmic reticulum membrane] -> r_0362_2_complex [cytoplasm]

4062. YDL095W_Post_translation_PSTA_sec_BIP_NEFS_complex
   20 H2O [cytoplasm] + 20 ATP [cytoplasm] + YDL095W_translocate_3 [cytoplasm] -> 20 H+ [cytoplasm] + 20 phosphate [cytoplasm] + 20 ADP [cytoplasm] + YDL095W [endoplasmic reticulum]

4063. YDL095W M9 ERADM sec Sbh1p Sss1p Ssh1p Cdc48p Ubx2p Ufd1p Npl4p complex
   8 Ubiquitin_for_Transfer [cytoplasm] + YDL095W_M9_misf_G5 [endoplasmic reticulum] -> 8 Ubiquitin [cytoplasm] + YDL095W_M9_misf_G6 [cytoplasm]

4064. YDL095W M9 ERAD sec Dsk2p Rad23p Png1p Uba1p complex
   YDL095W_M9_misf_G6 [cytoplasm] -> 6 N-acetyl-alpha-D-glucosamine 1-phosphate [cytoplasm] + 21 D-mannose [endoplasmic reticulum] + YDL095W_misfolding [cytoplasm]

4065. YDL095W_M8_COPII_common_ERGLA_Sec12p_Sar1p_Sec23p_Sec24p_Erv29p COPII formation
   YDL095W_M8_COP_coated [endoplasmic reticulum] -> YDL095W_M8_COP_coated [cytoplasm]

4066. YDL095W_M8_COPII_common_ERGLA_Ypt1p_Uso1p_bug1p_Bet3p_Bet5p_Trs20p_Trs23p_Trs31p_Trs33p COPII fusion
   H2O [cytoplasm] + GTP [cytoplasm] + YDL095W_M8_COP_coated [cytoplasm] -> H+ [cytoplasm] + phosphate [cytoplasm] + GDP [cytoplasm] + YDL095W_M8 [Golgi]

4067. YDL095W M8 GNG G4 mature GLER COPI formation Arf1p Gea1p Gea2p Rer1p Erd2p Cop1p Sec26p Sec27p Sec21p Ret2p Sec28p Ret3p
   2 H2O [cytoplasm] + 2 GTP [cytoplasm] + YDL095W_M8_GNG_G4_mature [Golgi] -> 2 H+ [cytoplasm] + 2 phosphate [cytoplasm] + 2 GDP [cytoplasm] + YDL095W_M8_GNG_G4_mature_COPI_G1 [cytoplasm]

4068. YDL095W M8 GNG G4 mature GLER COPI uncoating and fission Rer1p Ret2p Cop1p Sec27p Sec21p Bet1p
   YDL095W_M8_GNG_G4_mature_COPI_G1 [cytoplasm] -> YDL095W_mature [endoplasmic reticulum]

4069. YDL095W_M8_GNG_G4_mature_GLER3_final demand
   YDL095W_mature [endoplasmic reticulum] -> YDL095W_folding [endoplasmic reticulum membrane]

4070. Importing YDL120W into m
   YDL120W_peptide [cytoplasm] -> YDL120W_peptide [mitochondrion]

4071. export YDL120W subunit from m
   YDL120W_subunit [mitochondrion] -> YDL120W_subunit [cytoplasm]

4072. Importing YDL131W into m
   YDL131W_peptide [cytoplasm] -> YDL131W_peptide [mitochondrion]

4073. export YDL131W subunit from m
   YDL131W_subunit [mitochondrion] -> YDL131W_subunit [cytoplasm]

4074. Importing YDL142C into m
   YDL142C_peptide [cytoplasm] -> YDL142C_peptide [mitochondrion]

4075. export YDL142C subunit from m
   YDL142C_subunit [mitochondrion] -> YDL142C_subunit [cytoplasm]

4076. Importing YDL171C into m
   YDL171C_peptide [cytoplasm] -> YDL171C_peptide [mitochondrion]

4077. export YDL171C subunit from m
   YDL171C_subunit [mitochondrion] -> YDL171C_subunit [cytoplasm]

4078. Importing YDL174C into m
   YDL174C_peptide [cytoplasm] -> YDL174C_peptide [mitochondrion]

4079. export YDL174C subunit from m
   YDL174C_subunit [mitochondrion] -> YDL174C_subunit [cytoplasm]

4080. Importing YDL178W into m
   YDL178W_peptide [cytoplasm] -> YDL178W_peptide [mitochondrion]

4081. export YDL178W subunit from m
   YDL178W_subunit [mitochondrion] -> YDL178W_subunit [cytoplasm]

4082. Importing YDL198C into m
   YDL198C_peptide [cytoplasm] -> YDL198C_peptide [mitochondrion]

4083. export YDL198C subunit from m
   YDL198C_subunit [mitochondrion] -> YDL198C_subunit [cytoplasm]

4084. Importing YDL205C into n
   YDL205C_peptide [cytoplasm] -> YDL205C_peptide [nucleus]

4085. export YDL205C subunit from n
   YDL205C_subunit [nucleus] -> YDL205C_subunit [cytoplasm]

4086. YDL210W_Post_translation_PSTA_sec_BIP_NEFS_complex
   14 H2O [cytoplasm] + 14 ATP [cytoplasm] + YDL210W_translocate_3 [cytoplasm] -> 14 H+ [cytoplasm] + 14 phosphate [cytoplasm] + 14 ADP [cytoplasm] + YDL210W [endoplasmic reticulum]

4087. YDL210W_Survaliancecplx formation of misfoled protein_Yos9p_Hrd1p_Hrd3p
   8 Ubiquitin_for_Transfer [cytoplasm] + YDL210W_misf_G5 [endoplasmic reticulum] -> 8 Ubiquitin [cytoplasm] + YDL210W_misf_G6 [cytoplasm]

4088. YDL210W_COPII_common_ERGLA_Sec12p_Sar1p_Sec23p_Sec24p_Erv29p COPII formation
   YDL210W_COP_coated [endoplasmic reticulum] -> YDL210W_COP_coated [cytoplasm]

4089. YDL210W_COPII_common_ERGLA_Ypt1p_Uso1p_bug1p_Bet3p_Bet5p_Trs20p_Trs23p_Trs31p_Trs33p COPII fusion
   H2O [cytoplasm] + GTP [cytoplasm] + YDL210W_COP_coated [cytoplasm] -> H+ [cytoplasm] + phosphate [cytoplasm] + GDP [cytoplasm] + YDL210W [Golgi]

4090. YDL210W_mature_Direct vacuol transit pathway_Apl6p_Aps3p_Apm3p_Apl5p_Vam3p_Clc1p_Chc1p_Arf1p_Swa2p_Vps1p
   4 H2O [cytoplasm] + 4 GTP [cytoplasm] + YDL210W_mature [Golgi] -> 4 H+ [cytoplasm] + 4 phosphate [cytoplasm] + 4 GDP [cytoplasm] + YDL210W_folding [vacuolar membrane]

4091. r_1101_1_complex_formation
   YDL210W_folding [vacuolar membrane] -> r_1101_1_complex [cytoplasm]

4092. r_1102_complex_formation
   YDL210W_folding [vacuolar membrane] -> r_1102_complex [cytoplasm]

4093. Importing YDL215C into m
   YDL215C_peptide [cytoplasm] -> YDL215C_peptide [mitochondrion]

4094. export YDL215C subunit from m
   YDL215C_subunit [mitochondrion] -> YDL215C_subunit [cytoplasm]

4095. Importing YDL236W into n
   YDL236W_peptide [cytoplasm] -> YDL236W_peptide [nucleus]

4096. export YDL236W subunit from n
   YDL236W_subunit [nucleus] -> YDL236W_subunit [cytoplasm]

4097. YDL245C_Post_translation_PSTA_sec_BIP_NEFS_complex
   14 H2O [cytoplasm] + 14 ATP [cytoplasm] + YDL245C_translocate_3 [cytoplasm] -> 14 H+ [cytoplasm] + 14 phosphate [cytoplasm] + 14 ADP [cytoplasm] + YDL245C [endoplasmic reticulum]

4098. YDL245C_Survaliancecplx formation of misfoled protein_Yos9p_Hrd1p_Hrd3p
   8 Ubiquitin_for_Transfer [cytoplasm] + YDL245C_misf_G5 [endoplasmic reticulum] -> 8 Ubiquitin [cytoplasm] + YDL245C_misf_G6 [cytoplasm]

4099. YDL245C_COPII_common_ERGLA_Sec12p_Sar1p_Sec23p_Sec24p_Erv29p COPII formation
   YDL245C_COP_coated [endoplasmic reticulum] -> YDL245C_COP_coated [cytoplasm]

4100. YDL245C_COPII_common_ERGLA_Ypt1p_Uso1p_bug1p_Bet3p_Bet5p_Trs20p_Trs23p_Trs31p_Trs33p COPII fusion
   H2O [cytoplasm] + GTP [cytoplasm] + YDL245C_COP_coated [cytoplasm] -> H+ [cytoplasm] + phosphate [cytoplasm] + GDP [cytoplasm] + YDL245C [Golgi]

4101. YDL245C mature LDSV Arf1p Sec3p Sec5p Sec6p Sec8p Sec10p Sec15p Exo70p Exo84p Sec4p Chc1p Clc1p
   H2O [cytoplasm] + GTP [cytoplasm] + YDL245C_mature [Golgi] -> H+ [cytoplasm] + phosphate [cytoplasm] + GDP [cytoplasm] + YDL245C_folding [cell envelope]

4102. r_1134_1_complex_formation
   YDL245C_folding [cell envelope] -> r_1134_1_complex [cytoplasm]

4103. r_1139_1_complex_formation
   YDL245C_folding [cell envelope] -> r_1139_1_complex [cytoplasm]

4104. r_1166_1_complex_formation
   YDL245C_folding [cell envelope] -> r_1166_1_complex [cytoplasm]

4105. r_1717_1_fwd_complex_formation
   YDL245C_folding [cell envelope] -> r_1717_1_fwd_complex [cytoplasm]

4106. r_1717_1_rvs_complex_formation
   YDL245C_folding [cell envelope] -> r_1717_1_rvs_complex [cytoplasm]

4107. r_1908_1_fwd_complex_formation
   YDL245C_folding [cell envelope] -> r_1908_1_fwd_complex [cytoplasm]

4108. r_1908_1_rvs_complex_formation
   YDL245C_folding [cell envelope] -> r_1908_1_rvs_complex [cytoplasm]

4109. r_1910_1_fwd_complex_formation
   YDL245C_folding [cell envelope] -> r_1910_1_fwd_complex [cytoplasm]

4110. r_1910_1_rvs_complex_formation
   YDL245C_folding [cell envelope] -> r_1910_1_rvs_complex [cytoplasm]

4111. r_2105_1_fwd_complex_formation
   YDL245C_folding [cell envelope] -> r_2105_1_fwd_complex [cytoplasm]

4112. r_2105_1_rvs_complex_formation
   YDL245C_folding [cell envelope] -> r_2105_1_rvs_complex [cytoplasm]

4113. r_4395_1_fwd_complex_formation
   YDL245C_folding [cell envelope] -> r_4395_1_fwd_complex [cytoplasm]

4114. r_4395_1_rvs_complex_formation
   YDL245C_folding [cell envelope] -> r_4395_1_rvs_complex [cytoplasm]

4115. YDL247W_Post_translation_PSTA_sec_BIP_NEFS_complex
   15 H2O [cytoplasm] + 15 ATP [cytoplasm] + YDL247W_translocate_3 [cytoplasm] -> 15 H+ [cytoplasm] + 15 phosphate [cytoplasm] + 15 ADP [cytoplasm] + YDL247W [endoplasmic reticulum]

4116. YDL247W_Survaliancecplx formation of misfoled protein_Yos9p_Hrd1p_Hrd3p
   8 Ubiquitin_for_Transfer [cytoplasm] + YDL247W_misf_G5 [endoplasmic reticulum] -> 8 Ubiquitin [cytoplasm] + YDL247W_misf_G6 [cytoplasm]

4117. YDL247W_COPII_common_ERGLA_Sec12p_Sar1p_Sec23p_Sec24p_Erv29p COPII formation
   YDL247W_COP_coated [endoplasmic reticulum] -> YDL247W_COP_coated [cytoplasm]

4118. YDL247W_COPII_common_ERGLA_Ypt1p_Uso1p_bug1p_Bet3p_Bet5p_Trs20p_Trs23p_Trs31p_Trs33p COPII fusion
   H2O [cytoplasm] + GTP [cytoplasm] + YDL247W_COP_coated [cytoplasm] -> H+ [cytoplasm] + phosphate [cytoplasm] + GDP [cytoplasm] + YDL247W [Golgi]

4119. YDL247W mature LDSV Arf1p Sec3p Sec5p Sec6p Sec8p Sec10p Sec15p Exo70p Exo84p Sec4p Chc1p Clc1p
   H2O [cytoplasm] + GTP [cytoplasm] + YDL247W_mature [Golgi] -> H+ [cytoplasm] + phosphate [cytoplasm] + GDP [cytoplasm] + YDL247W_folding [cell envelope]

4120. r_1166_2_complex_formation
   YDL247W_folding [cell envelope] -> r_1166_2_complex [cytoplasm]

4121. r_1227_2_complex_formation
   YDL247W_folding [cell envelope] -> r_1227_2_complex [cytoplasm]

4122. Importing YDR009W into n
   YDR009W_peptide [cytoplasm] -> YDR009W_peptide [nucleus]

4123. export YDR009W subunit from n
   YDR009W_subunit [nucleus] -> YDR009W_subunit [cytoplasm]

4124. Importing YDR019C into m
   YDR019C_peptide [cytoplasm] -> YDR019C_peptide [mitochondrion]

4125. export YDR019C subunit from m
   YDR019C_subunit [mitochondrion] -> YDR019C_subunit [cytoplasm]

4126. Importing YDR035W into n
   YDR035W_peptide [cytoplasm] -> YDR035W_peptide [nucleus]

4127. export YDR035W subunit from n
   YDR035W_subunit [nucleus] -> YDR035W_subunit [cytoplasm]

4128. Importing YDR036C into m
   YDR036C_peptide [cytoplasm] -> YDR036C_peptide [mitochondrion]

4129. export YDR036C subunit from m
   YDR036C_subunit [mitochondrion] -> YDR036C_subunit [cytoplasm]

4130. YDR038C_Post_translation_PSTA_sec_BIP_NEFS_complex
   27 H2O [cytoplasm] + 27 ATP [cytoplasm] + YDR038C_translocate_3 [cytoplasm] -> 27 H+ [cytoplasm] + 27 phosphate [cytoplasm] + 27 ADP [cytoplasm] + YDR038C [endoplasmic reticulum]

4131. YDR038C_Survaliancecplx formation of misfoled protein_Yos9p_Hrd1p_Hrd3p
   8 Ubiquitin_for_Transfer [cytoplasm] + YDR038C_misf_G5 [endoplasmic reticulum] -> 8 Ubiquitin [cytoplasm] + YDR038C_misf_G6 [cytoplasm]

4132. YDR038C_COPII_common_ERGLA_Sec12p_Sar1p_Sec23p_Sec24p_Erv29p COPII formation
   YDR038C_COP_coated [endoplasmic reticulum] -> YDR038C_COP_coated [cytoplasm]

4133. YDR038C_COPII_common_ERGLA_Ypt1p_Uso1p_bug1p_Bet3p_Bet5p_Trs20p_Trs23p_Trs31p_Trs33p COPII fusion
   H2O [cytoplasm] + GTP [cytoplasm] + YDR038C_COP_coated [cytoplasm] -> H+ [cytoplasm] + phosphate [cytoplasm] + GDP [cytoplasm] + YDR038C [Golgi]

4134. YDR038C mature LDSV Arf1p Sec3p Sec5p Sec6p Sec8p Sec10p Sec15p Exo70p Exo84p Sec4p Chc1p Clc1p
   H2O [cytoplasm] + GTP [cytoplasm] + YDR038C_mature [Golgi] -> H+ [cytoplasm] + phosphate [cytoplasm] + GDP [cytoplasm] + YDR038C_folding [cell envelope]

4135. r_4224_1_complex_formation
   YDR038C_folding [cell envelope] -> r_4224_1_complex [cytoplasm]

4136. YDR039C_Post_translation_PSTA_sec_BIP_NEFS_complex
   27 H2O [cytoplasm] + 27 ATP [cytoplasm] + YDR039C_translocate_3 [cytoplasm] -> 27 H+ [cytoplasm] + 27 phosphate [cytoplasm] + 27 ADP [cytoplasm] + YDR039C [endoplasmic reticulum]

4137. YDR039C_Survaliancecplx formation of misfoled protein_Yos9p_Hrd1p_Hrd3p
   8 Ubiquitin_for_Transfer [cytoplasm] + YDR039C_misf_G5 [endoplasmic reticulum] -> 8 Ubiquitin [cytoplasm] + YDR039C_misf_G6 [cytoplasm]

4138. YDR039C_COPII_common_ERGLA_Sec12p_Sar1p_Sec23p_Sec24p_Erv29p COPII formation
   YDR039C_COP_coated [endoplasmic reticulum] -> YDR039C_COP_coated [cytoplasm]